Phosphatidylcholine Biosynthesis PC(20:2(11Z,14Z)/14:1(9Z)) (PW151890)

Organism: Bos taurus
Category: Metabolic
Propagated by homology from PW015493

Description
Phosphatidylcholines (PC) are a class of phospholipids that incorporate a phosphocholine headgroup into a diacylglycerol backbone. They are the most abundant phospholipid in eukaryotic cell membranes and has both structural and signalling roles. In eukaryotes, there exist two phosphatidylcholine biosynthesis pathways: the Kennedy pathway and the methylation pathway. The Kennedy pathway begins with the direct phosphorylation of free choline into phosphocholine followed by conversion into CDP-choline and subsequently phosphatidylcholine. It is the major synthesis route in animals. The methylation pathway involves the 3 successive methylations of phosphatidylethanolamine to form phosphatidylcholine. The first reaction of the Kennedy pathway involves the cytosol-localized enzyme choline/ethanolamine kinase catalyzing the conversion of choline into phosphocholine. Second, choline-phosphate cytidylyltransferase, localized to the endoplasmic reticulum membrane, catalyzes the conversion of phosphocholine to CDP-choline. Last, choline/ethanolaminephosphotransferase catalyzes phosphatidylcholine biosynthesis from CDP-choline. It requires either magnesium or manganese ions as cofactors. A parallel Kennedy pathway forms phosphatidylethanolamine from ethanolamine - the only difference being a different enzyme, ethanolamine-phosphate cytidylyltransferase, catalyzing the second step. Phosphatidylethanolamine is also synthesized from phosphatidylserine in the mitochondrial membrane by phosphatidylserine decarboxylase. Phosphatidylethanolamine funnels into the methylation pathway in which phosphatidylethanolamine N-methyltransferase (PEMT) then catalyzes three sequential N-methylation steps to convert phosphatidylethanolamine to phosphatidylcholine. PEMT uses S-adenosyl-L-methionine as a methyl donor.

Proteins
Ethanolamine-phosphate cytidylyltransferase (PCYT2, Q5EA75); Phosphatidylethanolamine N-methyltransferase (PEMT, Q7YRH6); Choline-phosphate cytidylyltransferase; Choline/ethanolamine kinase; Choline/EthanolaminePhosphoTransferase

Genes in the diagram
CHKA, CHPT1

Metabolites
Adenosine diphosphate; Adenosine triphosphate; Carbon dioxide; CDP-Choline; CDP-ethanolamine; Choline; Cytidine monophosphate; Cytidine triphosphate; DG(20:2(11Z,14Z)/14:1(9Z)/0:0); Ethanolamine; Hydrogen Ion; O-Phosphoethanolamine; PC(20:2(11Z,14Z)/14:1(9Z)); PE(20:2(11Z,14Z)/14:1(9Z)); PE-NMe(20:2(11Z,14Z)/14:1(9Z)); PE-NMe2(20:2(11Z,14Z)/14:1(9Z)); Phosphorylcholine; PS(20:2(11Z,14Z)/14:1(9Z)); Pyrophosphate; S-Adenosylhomocysteine; S-Adenosylmethionine

Reactions among these elements
1. Ethanolamine + Adenosine triphosphate => O-Phosphoethanolamine + Adenosine diphosphate + Hydrogen Ion; catalyst: Choline/ethanolamine kinase
2. Cytidine triphosphate + O-Phosphoethanolamine => Pyrophosphate + CDP-ethanolamine; catalyst: Ethanolamine-phosphate cytidylyltransferase (PCYT2)
3. CDP-ethanolamine + DG(20:2(11Z,14Z)/14:1(9Z)/0:0) => Cytidine monophosphate + PE(20:2(11Z,14Z)/14:1(9Z)); catalyst: Choline/ethanolaminephosphotransferase
4. S-Adenosylmethionine + PE(20:2(11Z,14Z)/14:1(9Z)) => S-Adenosylhomocysteine + PE-NMe(20:2(11Z,14Z)/14:1(9Z)); catalyst: Phosphatidylethanolamine N-methyltransferase
5. PE-NMe(20:2(11Z,14Z)/14:1(9Z)) + S-Adenosylmethionine => PE-NMe2(20:2(11Z,14Z)/14:1(9Z)) + S-Adenosylhomocysteine; catalyst: Phosphatidylethanolamine N-methyltransferase
6. S-Adenosylmethionine + PE-NMe2(20:2(11Z,14Z)/14:1(9Z)) => S-Adenosylhomocysteine + PC(20:2(11Z,14Z)/14:1(9Z)); catalyst: Phosphatidylethanolamine N-methyltransferase
7. Choline + Adenosine triphosphate => Phosphorylcholine + Adenosine diphosphate; catalyst: Choline/ethanolamine kinase
8. Phosphorylcholine + Cytidine triphosphate + Hydrogen Ion => CDP-Choline + Pyrophosphate; catalyst: Choline-phosphate cytidylyltransferase (PCYT2)
9. CDP-Choline + DG(20:2(11Z,14Z)/14:1(9Z)/0:0) => Cytidine monophosphate + Hydrogen Ion + PC(20:2(11Z,14Z)/14:1(9Z)); catalyst: Choline/ethanolaminephosphotransferase
10. Phosphorylcholine => CDP-Choline; catalyst: Choline-phosphate cytidylyltransferase A (PCYT2)
11. PS(20:2(11Z,14Z)/14:1(9Z)) => PE(20:2(11Z,14Z)/14:1(9Z)) + Carbon dioxide; catalyst: Phosphatidylserine decarboxylase